AGORA2 Salmonella enterica subsp enterica serovar Newport str CVM 21559: Pyrimidine synthesis
Organism: Salmonella enterica subsp enterica serovar Newport str CVM 21559
23 reactions and 22 genes.

- 2 ATP + L-glutamine + H2O + Bicarbonate -> 2 ADP + Carbamoyl phosphate + L-glutamate + 2 H+ + phosphate in the cytosol. Carbamoyl-Phosphate Synthase (Glutamine-Hydrolysing) (EC 6.3.5.5), encoded by 789647.3.4382_1.peg or 789647.3.4383_4.peg.
- L-aspartate + Carbamoyl phosphate -> N-Carbamoyl-L-aspartate + H+ + phosphate in the cytosol. aspartate carbamoyltransferase (EC 2.1.3.2), encoded by 789647.3.2851_5.peg.
- (S)-dihydroorotate + H2O <-> N-Carbamoyl-L-aspartate + H+ in the cytosol. Dihydroorotase (EC 3.5.2.3), encoded by 789647.3.4051_6.peg.
- ATP + L-glutamine + H2O + UTP -> ADP + CTP + L-glutamate + 2 H+ + phosphate in the cytosol. CTP Synthase (Glutamine) (EC 6.3.4.2), encoded by 789647.3.770_19.peg.
- (S)-dihydroorotate + Ubiquinone-8 -> Orotate + Ubiquinol-8 in the cytosol. dihydoorotic acid dehydrogenase (quinone8) (EC 1.3.5.2), encoded by 789647.3.4145_7.peg.
- Orotate + 5-Phospho-alpha-D-ribose 1-diphosphate -> Orotidine 5-phosphate + Diphosphate in the cytosol. Orotidine-5-phosphate pyrophosphate phosphoribosyltransferase (EC 2.4.2.10), encoded by 789647.3.2562_13.peg.
- H+ + Orotidine 5-phosphate -> CO2 + UMP in the cytosol. Orotidine-5-Phosphate Decarboxylase (EC 4.1.1.23), encoded by 789647.3.1573_14.peg.
- (S)-dihydroorotate + Menaquinone 8 -> Menaquinol 8 + Orotate in the cytosol. dihydroorotic acid (menaquinone-8) (EC 1.3.5.2), encoded by 789647.3.4145_7.peg.
- ATP + Uridine -> ADP + H+ + UMP in the cytosol. Uridine Kinase (ATP:Uridine) (EC 2.7.1.213, 2.7.1.48), encoded by SEEN559_RS29905 or WP_000132082.1 or (WP_000806780.1 or SEEN559_RS27810).
- Cytidine + dCTP -> CMP + dCDP + H+ in the cytosol. cytidine kinase (dCTP:Cytidine) (EC 2.7.1.48), encoded by SEEN559_RS29905 or (WP_000806780.1 or SEEN559_RS27810).
- Cytidine + dUTP -> CMP + dUDP + H+ in the cytosol. cytidine kinase (dUTP:Cytidine) (EC 2.7.1.48), encoded by SEEN559_RS29905 or (SEEN559_RS27810 or WP_000806780.1).
- Cytidine + dATP -> CMP + dADP + H+ in the cytosol. cytidine kinase (dATP:Cytidine) (EC 2.7.1.48), encoded by SEEN559_RS29905 or (SEEN559_RS27810 or WP_000806780.1).
- Cytidine + dGTP -> CMP + dGDP + H+ in the cytosol. cytidine kinase (dGTP:Cytidine) (EC 2.7.1.48), encoded by SEEN559_RS29905 or (WP_000806780.1 or SEEN559_RS27810).
- Cytidine + dTTP -> CMP + dTDP + H+ in the cytosol. cytidine kinase (dTTP:Cytidine) (EC 2.7.1.48), encoded by SEEN559_RS29905 or (SEEN559_RS27810 or WP_000806780.1).
- GTP + Uridine -> GDP + H+ + UMP in the cytosol. uridine kinase (GTP:Uridine) (EC 2.7.1.48), encoded by SEEN559_RS29905 or WP_000132082.1 or (SEEN559_RS27810 or WP_000806780.1).
- ITP(3-) + Uridine -> H+ + IDP(3-) + UMP in the cytosol. uridine kinase (ITP:Uridine) (EC 2.7.1.48), encoded by SEEN559_RS29905 or WP_000132082.1 or (WP_000806780.1 or SEEN559_RS27810).
- Uridine + UTP -> H+ + UDP + UMP in the cytosol. uridine kinase (UTP:Uridine) (EC 2.7.1.48), encoded by SEEN559_RS29905 or (WP_000806780.1 or SEEN559_RS27810).
- dCTP + Uridine -> dCDP + H+ + UMP in the cytosol. uridine kinase (dCTP:Uridine) (EC 2.7.1.48), encoded by SEEN559_RS29905 or (WP_000806780.1 or SEEN559_RS27810).
- dUTP + Uridine -> dUDP + H+ + UMP in the cytosol. uridine kinase (dUTP:Uridine) (EC 2.7.1.48), encoded by SEEN559_RS29905 or (SEEN559_RS27810 or WP_000806780.1).
- dATP + Uridine -> dADP + H+ + UMP in the cytosol. uridine kinase (dATP:Uridine) (EC 2.7.1.48), encoded by SEEN559_RS29905 or (SEEN559_RS27810 or WP_000806780.1).
- dGTP + Uridine -> dGDP + H+ + UMP in the cytosol. uridine kinase (dGTP:Uridine) (EC 2.7.1.48), encoded by SEEN559_RS29905 or (WP_000806780.1 or SEEN559_RS27810).
- dTTP + Uridine -> dTDP + H+ + UMP in the cytosol. uridine kinase (dTTP:Uridine) (EC 2.7.1.48), encoded by SEEN559_RS29905 or (WP_000806780.1 or SEEN559_RS27810).
- alpha-D-Ribose 5-phosphate + uracil <-> H2O + Pseudouridine 5-phosphate in the cytosol. yUMP synthetase (EC 4.2.1.70), encoded by (SEEN559_RS42870 and SEEN559_RS39780) or (SEEN559_RS30415 and (SEEN559_RS43320 or WP_000846314.1) and SEEN559_RS43575 and SEEN559_RS31440 and SEEN559_RS44600 and (WP_000079130.1 or SEEN559_RS24940)).

Genes: 789647.3.2851_5.peg, 789647.3.4382_1.peg, 789647.3.4383_4.peg, 789647.3.770_19.peg, 789647.3.4145_7.peg, 789647.3.4051_6.peg, 789647.3.1573_14.peg, 789647.3.2562_13.peg, SEEN559_RS29905, WP_000132082.1, WP_000806780.1, SEEN559_RS27810, SEEN559_RS42870, SEEN559_RS39780, SEEN559_RS30415, SEEN559_RS43320, WP_000846314.1, SEEN559_RS43575, SEEN559_RS31440, SEEN559_RS44600, WP_000079130.1, SEEN559_RS24940